Path2Models BMID000000142347: Galactose metabolism
Organism: Aequorivita sublithincola (strain DSM 14238 / LMG 21431 / ACAM 643 / 9-3)
5 reactions and 2 genes.
The model assigns no subsystems; reactions are grouped by the KEGG pathway of their KEGG reaction, so a group may be only a fragment of its pathway. Arrows are two-way because the pipeline did not curate directions.

- H(+) + D-tagatose 1,6-bisphosphate + ADP <=> ATP + D-tagatofuranose 6-phosphate(2-) in the intracellular. ATP:D-tagatose-6-phosphate 1-phosphotransferase (EC 2.7.1.11, 2.7.1.144, 2.7.1.145, 2.7.1.56), encoded by Aeqsu_2541. KEGG R03236.
- 2 H(+) + D-tagatose 1,6-bisphosphate + CDP <=> CTP(3-) + D-tagatofuranose 6-phosphate(2-) in the intracellular. CTP:D-Tagatose 6-phosphate 1-phosphotransferase (EC 2.7.1.11), encoded by Aeqsu_2541. KEGG R03237.
- 2 H(+) + D-tagatose 1,6-bisphosphate + UDP <=> UTP (3-) + D-tagatofuranose 6-phosphate(2-) in the intracellular. UTP:D-Tagatose 6-phosphate 1-phosphotransferase (EC 2.7.1.11), encoded by Aeqsu_2541. KEGG R03238.
- 2 H(+) + D-tagatose 1,6-bisphosphate + IDP <=> ITP(3-) + D-tagatofuranose 6-phosphate(2-) in the intracellular. ITP:D-Tagatose 6-phosphate 1-phosphotransferase (EC 2.7.1.11), encoded by Aeqsu_2541. KEGG R03239.
- UDP-D-glucose(2-) <=> UDP-alpha-D-galactose in the intracellular. UDP-glucose 4-epimerase (EC 5.1.3.2), encoded by Aeqsu_0727. KEGG R00291.